Pathway: Riboflavin metabolism - Hymenobacter sp. DG25B
KEGG pathway hyd00740
Organism: Hymenobacter sp. DG25B (Prokaryotes > Bacteria > Bacteroidota > Hymenobacter)
Genes are placed on KEGG's reference pathway by orthology. The organism may not use every step.
Class: Metabolism > Metabolism of cofactors and vitamins

## Riboflavin biosynthesis, plants and bacteria, GTP => riboflavin/FMN/FAD (module M00125, partly present)
1) GTP => 2,5-Diamino-6-(5-phospho-D-ribosylamino)pyrimidin-4(3H)-one. GTP + 4 H2O <=> Formate + 2,5-Diamino-6-(5-phospho-D-ribosylamino)pyrimidin-4(3H)-one + 2 Orthophosphate (R00425, EC 3.5.4.25). Catalysed by 3,4-dihydroxy 2-butanone 4-phosphate synthase / GTP cyclohydrolase II: PK28_09385.
2) 2,5-Diamino-6-(5-phospho-D-ribosylamino)pyrimidin-4(3H)-one => 5-Amino-6-(5'-phosphoribosylamino)uracil. 2,5-Diamino-6-(5-phospho-D-ribosylamino)pyrimidin-4(3H)-one + H2O <=> 5-Amino-6-(5'-phosphoribosylamino)uracil + Ammonia (R03459, EC 3.5.4.26). Catalysed by diaminohydroxyphosphoribosylaminopyrimidine deaminase / 5-amino-6-(5-phosphoribosylamino)uracil reductase: PK28_02485.
3) 5-Amino-6-(5'-phosphoribosylamino)uracil => 5-Amino-6-(5'-phospho-D-ribitylamino)uracil. 5-Amino-6-(5'-phospho-D-ribitylamino)uracil + NADP+ <=> 5-Amino-6-(5'-phosphoribosylamino)uracil + NADPH + H+ (R03458, EC 1.1.1.193). Catalysed by diaminohydroxyphosphoribosylaminopyrimidine deaminase / 5-amino-6-(5-phosphoribosylamino)uracil reductase: PK28_02485.
4) 5-Amino-6-(5'-phospho-D-ribitylamino)uracil => 5-Amino-6-(1-D-ribitylamino)uracil. Reaction R07280. No gene is listed for this step.
5) New starting compound: D-Ribulose 5-phosphate => L-3,4-Dihydroxybutan-2-one 4-phosphate. D-Ribulose 5-phosphate <=> L-3,4-Dihydroxybutan-2-one 4-phosphate + Formate (R07281, EC 4.1.99.12). Catalysed by 3,4-dihydroxy 2-butanone 4-phosphate synthase / GTP cyclohydrolase II: PK28_09385.
6) 5-Amino-6-(1-D-ribitylamino)uracil + L-3,4-Dihydroxybutan-2-one 4-phosphate => 6,7-Dimethyl-8-(D-ribityl)lumazine. 5-Amino-6-(1-D-ribitylamino)uracil + L-3,4-Dihydroxybutan-2-one 4-phosphate <=> 6,7-Dimethyl-8-(D-ribityl)lumazine + 2 H2O + Orthophosphate (R04457, EC 2.5.1.78). Catalysed by 6,7-dimethyl-8-ribityllumazine synthase: PK28_01955.
7) 6,7-Dimethyl-8-(D-ribityl)lumazine => Riboflavin. 2 6,7-Dimethyl-8-(D-ribityl)lumazine <=> Riboflavin + 5-Amino-6-(1-D-ribitylamino)uracil (R00066, EC 2.5.1.9). Catalysed by riboflavin synthase: PK28_10465.
8) Riboflavin => FMN. ATP + Riboflavin <=> ADP + FMN (R00549, EC 2.7.1.26). Catalysed by riboflavin kinase / FMN adenylyltransferase: PK28_13715.
9) FMN => FAD. ATP + FMN <=> Diphosphate + FAD (R00161, EC 2.7.7.2). Catalysed by riboflavin kinase / FMN adenylyltransferase: PK28_13715.
